AGORA2 Helicobacter pylori HP250AFii: Flavonoid, isoflavonoid, and polyphenol metabolism
Organism: Helicobacter pylori HP250AFii
12 reactions and 7 genes.
Reactions are grouped by the subsystem they have in other AGORA2 strains.

1. hydroxycinnamoyl-CoA:anthocyanidin 3,5-diglucoside 5-O-glucoside-6-O-hydroxycinnamoyltransferase
   Caffeoyl-CoA + Pelargonidin 3,5-di-beta-D-glucoside <-> Coenzyme A + proton + Pelargonidin 3-glucoside 5-caffeoylglucoside  (cytoplasm)
   Genes: HMPREF1438_RS04650

2. hydroxycinnamoyl-CoA:anthocyanidin 3,5-diglucoside 5-O-glucoside-6-O-hydroxycinnamoyltransferase
   Caffeoyl-CoA + Delphinidin 3,5-diglucoside <-> Coenzyme A + Delphinidin 3-glucoside 5-caffoyl-glucoside + proton  (cytoplasm)
   Genes: HMPREF1438_RS04650

3. hydroxycinnamoyl-CoA:anthocyanidin 3,5-diglucoside 5-O-glucoside-6-O-hydroxycinnamoyltransferase
   4-coumaroyl-CoA(4-) + Pelargonidin 3,5-di-beta-D-glucoside <-> Pelargonidin 3-O-beta-D-glucoside 5-O-(6-coumaroyl-beta-D-glucoside) + Coenzyme A  (cytoplasm)
   Genes: HMPREF1438_RS04650

4. hydroxycinnamoyl-CoA:anthocyanidin 3,5-diglucoside 5-O-glucoside-6-O-hydroxycinnamoyltransferase
   4-coumaroyl-CoA(4-) + Delphinidin 3,5-diglucoside <-> Delphinidin 3-O-beta-D-glucoside 5-O-(6-coumaroyl-beta-D-glucoside) + Coenzyme A  (cytoplasm)
   Genes: HMPREF1438_RS04650

5. hydroxycinnamoyl-CoA:anthocyanidin 3,5-diglucoside 5-O-glucoside-6-O-hydroxycinnamoyltransferase
   Caffeoyl-CoA + Cyanin <-> Cyanidin 3-glucoside 5-caffeoylglucoside + Coenzyme A + proton  (cytoplasm)
   Genes: HMPREF1438_RS04650

6. hydroxycinnamoyl-CoA:anthocyanidin 3,5-diglucoside 5-O-glucoside-6-O-hydroxycinnamoyltransferase
   4-coumaroyl-CoA(4-) + Cyanin <-> Cyanidin 3-O-beta-D-glucoside 5-O-(6-coumaroyl-beta-D-glucoside) + Coenzyme A  (cytoplasm)
   Genes: HMPREF1438_RS04650

7. Malonyl-CoA:anthranilate N-malonyltransferase
   anthranilate + Malonyl-CoA <-> Coenzyme A + N-Malonylanthranilate  (cytoplasm)
   Genes: HMPREF1438_RS02935

8. S-adenosyl-L-methionine:16-methoxy-2,3-dihydro-3-hydroxytabersonine N-methyltransferase
   16-Methoxy-2,3-dihydro-3-hydroxytabersonine + S-Adenosyl-L-methionine <-> S-Adenosyl-L-homocysteine + Deacetoxyvindoline + proton  (cytoplasm)
   Genes: HMPREF1438_RS00865 or WP_000062735.1

9. S-Adenosyl-L-methionine:5,7,4-trihydroxyflavone 4-O-methyltransferase
   S-Adenosyl-L-methionine + Apigenin <-> Acacetin + S-Adenosyl-L-homocysteine + proton  (cytoplasm)
   Genes: HMPREF1438_RS02090

10. (R)-mandelate:NAD+ 2-oxidoreductase
   Nicotinamide adenine dinucleotide + (R)-Mandelate <-> Benzoylformate + proton + Nicotinamide adenine dinucleotide - reduced  (cytoplasm)
   Genes: HMPREF1438_RS01185 or WP_001949375.1

11. (R)-(+)-Citronellal:NAD+ Oxidoreductase
   Water + Nicotinamide adenine dinucleotide + (R)-(+)-Citronellal <-> Citronellate + 2 proton + Nicotinamide adenine dinucleotide - reduced  (cytoplasm)
   Genes: WP_001949375.1 or HMPREF1438_RS01185

12. (S)-(-)-Citronellal:NAD+ Oxidoreductase
   Water + Nicotinamide adenine dinucleotide + (S)-3,7-Dimethyloct-6-enal <-> Citronellate + 2 proton + Nicotinamide adenine dinucleotide - reduced  (cytoplasm)
   Genes: WP_001949375.1 or HMPREF1438_RS01185